One subsystem of SRR9220585.asm1 (Gibbons-Lab/2021_microbiome_course_data), a genome-scale metabolic model of an organism or community that the file does not name: 21 reactions and 19 genes.
The model file names no subsystems; reactions are grouped by the subsystem or pathway that their identifiers have in BiGG, VMH, KEGG or MetaCyc, so a group may be only a fragment of its pathway.

- H2O + NAD+ + Propanal → 2 H+ + NADH + Propionate (n-C3:0) in the cytosol. Aldehyde dehydrogenase  propanal  NAD, encoded by k141_456_31.
- Aminoacetaldehyde C2H5NO + H2O + NAD+ → Glycine + 2 H+ + NADH in the cytosol. Aldehyde dehydrogenase  aminoacetaldehyde  NAD, encoded by k141_456_31.
- H2O + NAD+ + Pentanal → 2 H+ + NADH + Pentanoate in the cytosol. Aldehyde dehydrogenase  pentanal  NAD (EC 1.2.1.19, 1.2.1.24, 1.2.1.3), encoded by k141_456_31.
- H2O + Hexanal + NAD+ → 2 H+ + Hexanoate (n-C6:0) + NADH in the cytosol. Aldehyde dehydrogenase  hexanal  NAD (EC 1.2.1.3, 1.2.1.36, 1.2.1.48, 1.2.1.5), encoded by k141_456_31.
- L-Arabinose + H+ + NADPH ⇌ L Arabinitol + NADP+ in the cytosol. Arabinose reductase (EC 1.1.1.2, 1.1.1.21), encoded by k141_1792_7.
- Cellobiose + H2O → 2 D-Glucose in the extracellular space. Beta glucosidase  cellobiose (EC 3.2.1.21, 3.2.1.74), encoded by k141_1726_287 or k141_1726_86.
- H2O + Alpha Methyl D glucoside → D-Glucose + Methanol in the extracellular space. Beta glucosidase  methyl alpha D glucoside (EC 3.2.1.21), encoded by k141_1726_287.
- H2O + Beta Methylglucoside → D-Glucose + Methanol in the extracellular space. Beta glucosidase (EC 3.2.1.21), encoded by k141_1726_287.
- D Galactarate → 5 Dehydro 4 deoxy D glucarate + H2O in the cytosol. Galactarate dehydratase (EC 4.2.1.42), encoded by k141_1792_117.
- 5 Dehydro 4 deoxy D glucarate → 2 Hydroxy 3 oxopropanoate + Pyruvate in the cytosol. 5 dehydro 4 deoxyglucarate aldolase (EC 4.1.2.20), no gene assigned.
- (R)-Glycerate + NAD+ ⇌ 2 Hydroxy 3 oxopropanoate + H+ + NADH in the cytosol. 2 hydroxy 3 oxopropionate reductase  NAD (EC 1.1.1.60), encoded by k141_1792_114.
- D-Glucarate → 5 Dehydro 4 deoxy D glucarate + H2O in the cytosol. Glucarate dehydratase (EC 4.2.1.40), encoded by k141_1726_213.
- 2 Glyoxylate + H+ → 2 Hydroxy 3 oxopropanoate + CO2 in the cytosol. Glyoxalate carboligase (EC 4.1.1.47), encoded by k141_1741_78.
- ATP + D Gluconate ⇌ 6-Phospho-D-gluconate + ADP + H+ in the cytosol. Gluconokinase (EC 2.7.1.12), encoded by k141_882_20.
- 2-Inosose + ATP → ADP + Dihydroxyacetone phosphate + 2 H+ + Malonate semialdehyde in the cytosol. Inositol catabolic reactions  lumped, encoded by k141_1792_128 and k141_2043_43.
- Alpha L Arabinan + 3 H2O → 3 L-Arabinose in the extracellular space. Alpha N arabinofuranosidase, encoded by k141_1622_26 or k141_946_66.
- 2-Methylcitrate ⇌ Methylisocitrate in the cytosol. Methyl cis aconitase, encoded by k141_456_57.
- Beta D glucose 6 phosphate ⇌ Beta D Glucose 1 phosphate in the cytosol. B phosphoglucomutase (EC 5.4.2.6), encoded by k141_1557_90 or k141_637_177.
- H2O + Salicin 6-phosphate → 2 Hydroxymethyl phenol + D-Glucose 6-phosphate in the cytosol. Salicin 6 phosphate glucohydrolase (EC 3.2.1.86), encoded by k141_10_122 or k141_1726_86 or (k141_10_122 and k141_1726_86).
- FADH2 [cytosol] + 2 H+ [extracellular space] + Menaquinone 7 [cytosol] → FAD [cytosol] + 2 H+ [cytosol] + Menaquinol 7 [cytosol]. Succinate dehydrogenase, encoded by k141_745_7.
- H+ + L-tartrate → CO2 + (R)-Glycerate in the cytosol. Tartrate decarboxylase (EC 4.1.1.73), encoded by k141_10_187.

Genes: k141_456_31, k141_1792_7, k141_1726_287, k141_1726_86, k141_1792_117, k141_1726_213, k141_1741_78, k141_882_20, k141_1792_114, k141_1792_128, k141_2043_43, k141_1622_26, k141_946_66, k141_456_57, k141_1557_90, k141_637_177, k141_10_122, k141_745_7, k141_10_187

Subsystem: Carbohydrates and related molecules